One subsystem of Gut microbiome atlas model msp_0687, a genome-scale metabolic model of Prevotella sp. UBA630 (metagenomic species pangenome msp_0687): 15 reactions.
The model file names no subsystems; reactions are grouped by the subsystem or pathway that their identifiers have in BiGG, VMH, KEGG or MetaCyc, so a group may be only a fragment of its pathway.

1. Testosterone:NAD+ oxidoreductase, EC 1.1.1.51, 1.1.1.63, 1.1.1.239
   NADH + H+ + Androstenedione => NAD + Testosterone  (cytosol)

2. 3beta-Hydroxyandrost-5-en-17-one 3-sulfate sulfohydrolase, EC 3.1.6.2
   H2O + Dehydroepiandrosterone sulfate => Sulfate + H+ + DHA  (cytosol)

3. Cholesterol-sulfate sulfohydrolase, EC 3.1.6.2
   Sulfate + Cholesterol <=> H2O + Cholesterol sulfate  (cytosol)

4. Pregnenolone-sulfate sulfohydrolase, EC 3.1.6.2
   Sulfate + Pregnenolone <=> H2O + Pregnenolone sulfate  (cytosol)

5. Estrone 3-sulfate sulfohydrolase, EC 3.1.6.1
   H2O + Estrone 3-sulfate => Sulfate + H+ + Estrone  (cytosol)

6. Estradiol-17beta:NAD+ 17-oxidoreductase, EC 1.1.1.51, 1.1.1.62
   NADH + H+ + Estrone => NAD + Estradiol  (cytosol)

7. Estradiol-17beta:NADP+ 17-oxidoreductase, EC 1.1.1.51, 1.1.1.62
   NADPH + H+ + Estrone => NADP + Estradiol  (cytosol)

8. Cortolone:NAD+ oxidoreductase, EC 1.1.1.53
   NADH + H+ + Urocortisone => NAD + Cortolone  (cytosol)

9. Cortol:NAD+ oxidoreductase, EC 1.1.1.53
   NADH + H+ + Urocortisol => NAD + Cortol  (cytosol)

10. 3alpha,20alpha,21-Trihydroxy-5beta-pregnane-11-one:NAD+, EC 1.1.1.53
   NADH + H+ + 5beta-Pregnane-3alpha,21-diol-11,20-dione => NAD + 3alpha,20alpha,21-Trihydroxy-5beta-pregnane-11-one  (cytosol)

11. Pregnanediol:NAD+ oxidoreductase, EC 1.1.1.53
   NADH + H+ + 3alpha-Hydroxy-5beta-pregnane-20-one => NAD + Diol  (cytosol)

12. Estriol:NAD+ 17-oxidoreductase, EC 1.1.1.62
   NADH + H+ + 16alpha-Hydroxyestrone => NAD + Estriol  (cytosol)

13. Estriol:NADP+ 17-oxidoreductase, EC 1.1.1.62
   NADP + Estriol <=> NADPH + H+ + 16alpha-Hydroxyestrone  (cytosol)

14. 11beta,17beta-dihydroxy-4-androsten-3-one:NAD+ 17-oxidoreductase, EC 1.1.1.62
   NADH + H+ + 4-Androsten-11beta-ol-3,17-dione => NAD + 11beta-Hydroxytestosterone  (cytosol)

15. 11beta,17beta-dihydroxy-4-androsten-3-one:NADP+ 17-oxidoreductase, EC 1.1.1.62
   NADP + 11beta-Hydroxytestosterone <=> NADPH + H+ + 4-Androsten-11beta-ol-3,17-dione  (cytosol)

Subsystem: Steroid hormone biosynthesis